One subsystem of Plasmodium berghei ANKA_GCF_900002375.2.seed (wupeng1998/PEAR), a genome-scale metabolic model of Plasmodium berghei ANKA: 4 reactions.
The model file names no subsystems; reactions are grouped by the subsystem or pathway that their identifiers have in BiGG, VMH, KEGG or MetaCyc, so a group may be only a fragment of its pathway.

1. S-Adenosyl-L-methionine:8-amino-7-oxononanoate aminotransferase, EC 2.6.1.62
   7-8-Diaminononanoate + S-Adenosyl-4-methylthio-2-oxobutanoate → 8-Amino-7-oxononanoate + S-Adenosyl-L-methionine  (cytosol)

2. 7,8-Diaminononanoate:carbon-dioxide cyclo-ligase, EC 6.3.3.3
   ATP + CO2 + 7-8-Diaminononanoate → ADP + Phosphate + 3 H+ + Dethiobiotin  (cytosol)

3. pimelyl-[acyl-carrier protein] methyl ester hydrolase, EC 3.1.1.85
   H2O + O-[S-(6-methoxycarbonylhexanoyl)pantetheine-4'-phosphoryl]-L-serine(1-) residue → 7-Hydroxy-7-oxoheptanoyl-[acyl-carrier protein] + Methanol  (cytosol)

4. RXN-11484, EC 2.3.1.47
   L-Alanine + H+ + 7-Hydroxy-7-oxoheptanoyl-[acyl-carrier protein] → CO2 + 8-Amino-7-oxononanoate + ACP  (cytosol)

Subsystem: Biotin metabolism